# Cardiolipin Biosynthesis CL(i-12:0/14:0/14:0/17:0) (SMP0230891)

Organism: Homo sapiens
Category: Metabolite Pathway / Metabolic

## Summary
Cardiolipin (CL) is an important component of the inner mitochondrial membrane where it constitutes about 20% of the total lipid composition. It is essential for the optimal function of numerous enzymes that are involved in mitochondrial energy metabolism (Wikipedia). Cardiolipin biosynthesis occurs mainly in the mitochondria, but there also exists an alternative synthesis route for CDP-diacylglycerol that takes place in the endoplasmic reticulum. This second route may supplement this pathway. All membrane-localized enzymes are coloured dark green in the image. First, dihydroxyacetone phosphate (or glycerone phosphate) from glycolysis is used by the cytosolic enzyme glycerol-3-phosphate dehydrogenase [NAD(+)] to synthesize sn-glycerol 3-phosphate. Second, the mitochondrial outer membrane enzyme glycerol-3-phosphate acyltransferase esterifies an acyl-group to the sn-1 position of sn-glycerol 3-phosphate to form 1-acyl-sn-glycerol 3-phosphate (lysophosphatidic acid or LPA). Third, the enzyme 1-acyl-sn-glycerol-3-phosphate acyltransferase converts LPA into phosphatidic acid (PA or 1,2-diacyl-sn-glycerol 3-phosphate) by esterifying an acyl-group to the sn-2 position of the glycerol backbone. PA is then transferred to the inner mitochondrial membrane to continue cardiolipin synthesis. Fourth, magnesium-dependent phosphatidate cytidylyltransferase catalyzes the conversion of PA into CDP-diacylglycerol. Fifth, CDP-diacylglycerol--glycerol-3-phosphate 3-phosphatidyltransferase synthesizes phosphatidylglycerophosphate (PGP). Sixth, phosphatidylglycerophosphatase and protein-tyrosine phosphatase dephosphorylates PGP to form phosphatidylglycerol (PG). Last, cardiolipin synthase catalyzes the synthesis of cardiolipin by transferring a phosphatidyl group from a second CDP-diacylglycerol to PG. It requires a divalent metal cation cofactor.

## Reactions among these elements
1. Dihydroxyacetone phosphate + NADH => Glycerol 3-phosphate + NAD; catalyst: Glycerol-3-phosphate dehydrogenase [NAD(+)], cytoplasmic (GPD1)
2. Isododecanoyl-CoA + Glycerol 3-phosphate => Coenzyme A + LysoPA(i-12:0/0:0); catalyst: Glycerol-3-phosphate acyltransferase (GPAM)

## Proteins
Glycerol-3-phosphate dehydrogenase [NAD(+)], cytoplasmic (GPD1, P21695); 1-Acyl-sn-glycerol-3-phosphate acyltransferase epsilon (AGPAT5, Q9NUQ2); Phosphatidate cytidylyltransferase 2 (CDS2, O95674); CDP-diacylglycerol--glycerol-3-phosphate 3-phosphatidyltransferase, mitochondrial (PGS1, Q32NB8); Phosphatidylglycerophosphatase and protein-tyrosine phosphatase 1 (PTPMT1, Q8WUK0); Cardiolipin synthase (CRLS1, Q9UJA2); Glycerol-3-phosphate acyltransferase

## Genes in the diagram
GPAM

## Metabolites
Coenzyme A; Cytidine monophosphate; Cytidine triphosphate; Dihydroxyacetone phosphate; Glycerol 3-phosphate; Hydrogen Ion; Isododecanoyl-CoA; LysoPA(i-12:0/0:0); NAD; NADH; PG(16:0/16:0); Phosphate; Pyrophosphate; Tetradecanoyl-CoA ; Water

## References
PMID 16678169, PMID 21173190, PMID 22409430, PMID 18238778, PMID 16460752, PMID 24549054, PMID 7772607, PMID 14702039, PMID 17974005